One subsystem of Path2Models BMID000000141009, a genome-scale metabolic model of Thermovirga lienii (strain ATCC BAA-1197 / DSM 17291 / Cas60314): 2 reactions and 5 genes.
The model assigns no subsystems; reactions are grouped by the KEGG pathway of their KEGG reaction, so a group may be only a fragment of its pathway. Arrows are two-way because the pipeline did not curate directions.

1. L-tyrosine:2-oxoglutarate aminotransferase, EC 2.6.1.1, 2.6.1.5, 2.6.1.57, 2.6.1.9
   2-oxoglutarate + L-tyrosine zwitterion <=> 3-(4-hydroxyphenyl)pyruvate + L-glutamate  (intracellular)
   Genes: Tlie_1179 or Tlie_0286 or Tlie_0837 or Tlie_1054 or Tlie_1793

2. L-Tyrosine:oxygen oxidoreductase (deaminating), EC 1.4.3.2
   H(+) + H2O + dioxygen + L-tyrosine zwitterion <=> H(+) + NH4(+) + 3-(4-hydroxyphenyl)pyruvate + hydrogen peroxide  (intracellular)
   Genes: Tlie_0286 or Tlie_0837 or Tlie_1054 or Tlie_1179 or Tlie_1793

Subsystem: Isoquinoline alkaloid biosynthesis